blankName (saracardoso/Metabolic_Models): Arginine and proline metabolism
Organism: Homo sapiens
65 reactions and 53 genes.

1. MAR03809, EC 2.1.3.3
   citrulline + H+ + Pi => carbamoyl-phosphate + ornithine  (mitochondria)
   Genes: OTC
   Evidence: PMID 12788037, 893420
   Rhea 19516, 19513; KEGG R01398; MetaNetX MNXR102137 Closed in the default model.

2. MAR03807, EC 2.6.1.13
   AKG + ornithine => glutamate + L-glutamate 5-semialdehyde  (mitochondria)
   Genes: OAT
   Evidence: PMID 11465067, 3816496, 6819292
   KEGG R00667; MetaNetX MNXR102220 Closed in the default model.

3. MAR03806, EC 1.5.1.12
   glutamate + 2 H+ + NADH => H2O + L-glutamate 5-semialdehyde + NAD+  (mitochondria)
   Genes: ALDH4A1
   Evidence: PMID 1286669, 2211729
   Rhea 30238, 30235; KEGG R00245; MetaNetX MNXR103352 Closed in the default model.

4. MAR03895, EC 2.7.2.11
   ATP + glutamate => ADP + glutamyl-5-phosphate  (mitochondria)
   Genes: ALDH18A1
   Evidence: PMID 10736367, 8761662
   KEGG R00239; MetaNetX MNXR100277 Closed in the default model.

5. MAR03897, EC 1.2.1.41
   glutamyl-5-phosphate + H+ + NADPH => L-glutamate 5-semialdehyde + NADP+ + Pi  (mitochondria)
   Genes: ALDH18A1
   Evidence: PMID 10736367, 8761662
   KEGG R03313; MetaNetX MNXR99896 Closed in the default model.

6. MAR08416
   acetyl-CoA + glutamate => CoA + H+ + N-acetyl-L-glutamate  (mitochondria)
   Genes: NAGS
   Rhea 24293, 24292; KEGG R00259; MetaNetX MNXR95259 Closed in the default model.

7. MAR03816, EC 3.5.3.1
   arginine + H2O => ornithine + urea  (cytosol)
   Genes: ARG2 or ARG1
   Evidence: PMID 12055339, 3583682, 743206, 9144563
   KEGG R00551; MetaNetX MNXR95945

8. MAR04212, EC 4.1.1.17
   H+ + ornithine => CO2 + putrescine  (cytosol)
   Genes: ODC1
   Evidence: PMID 10623504, 15670771, 6853503, 8608396
   Rhea 22965, 22964; KEGG R00670; MetaNetX MNXR102209

9. MAR04075, EC 2.5.1.16
   putrescine + S-adenosylmethioninamine => 5-methylthioadenosine + H+ + spermidine  (cytosol)
   Genes: SRM
   Evidence: PMID 2730590, 3109311
   Rhea 12722, 12721; KEGG R01920; MetaNetX MNXR95860

10. MAR05384, EC 2.4.2.28
   5-methylthioadenosine + Pi => adenine + methylthioribose-1p  (cytosol)
   Genes: MTAP
   Evidence: PMID 1903946, 415762, 5378381, 7732755
   Rhea 11853, 11852; KEGG R01402; MetaNetX MNXR101745

11. MAR04077, EC 2.5.1.16, 2.5.1.22
   S-adenosylmethioninamine + spermidine => 5-methylthioadenosine + H+ + spermine  (cytosol)
   Genes: SMS or SRM
   Evidence: PMID 2730590, 3109311
   KEGG R02869; MetaNetX MNXR96042

12. MAR06938, EC 2.3.1.57
   CoA + H+ + N1-acetylspermidine <=> acetyl-CoA + spermidine  (cytosol)
   Genes: SAT1 or SAT2
   Evidence: PMID 10978316
   MetaNetX MNXR104491

13. MAR06940
   CoA + H+ + N8-acetylspermidine <=> acetyl-CoA + spermidine  (cytosol)
   MetaNetX MNXR104492

14. MAR08603, EC 2.3.1.57
   acetyl-CoA + putrescine => CoA + H+ + N-acetylputrescine  (cytosol)
   Genes: SAT1 or SAT2
   Rhea 25182, 25181; KEGG R01154; MetaNetX MNXR103335

15. MAR08604, EC 1.4.3.4
   H2O + N-acetylputrescine + O2 => H+ + H2O2 + N4-acetylaminobutanal + NH3  (cytosol)
   Genes: AOC1 or MAOB or AOC3 or AOC2 or MAOA
   KEGG R04025; MetaNetX MNXR95900

16. MAR08605, EC 1.2.1.3
   H2O + N4-acetylaminobutanal + NAD+ => 4-acetamidobutanoate + 2 H+ + NADH  (cytosol)
   Genes: ALDH3A2 or ALDH2 or ALDH1B1 or ALDH9A1 or ALDH7A1
   KEGG R05050; MetaNetX MNXR101805

17. MAR06965, EC 2.5.1.46
   dehydrospermidine + H+ + NADH <=> NAD+ + spermidine  (cytosol)
   Genes: DHPS
   Evidence: PMID 9188485, 9188485, 9188485, 9188485
   Rhea 19908, 19905; KEGG R07477; MetaNetX MNXR103562

18. MAR08606, EC 1.4.3.22
   H2O + O2 + putrescine => 4-aminobutanal + H+ + H2O2 + NH3  (cytosol)
   Genes: AOC1 or AOC2
   KEGG R01151; MetaNetX MNXR103334 Closed in the default model.

19. MAR08425, EC 3.5.1.14
   H2O + N-acetylornithine <=> acetate + ornithine  (cytosol)
   Genes: ABHD14A-ACY1 or ACY1
   KEGG R00669; MetaNetX MNXR95377

20. MAR03832, EC 3.5.3.6
   arginine + H2O => citrulline + H+ + NH3  (cytosol)
   KEGG R00552 Closed in the default model.

21. MAR03956, EC 4.2.1.1
   CO2 + H2O => H+ + HCO3-  (mitochondria)
   Genes: CA5B or CA5A
   Rhea 10750, 10748; KEGG R10092; MetaNetX MNXR100482

22. MAR04073, EC 4.1.1.50
   H+ + SAM => CO2 + S-adenosylmethioninamine  (cytosol)
   Genes: AMD1
   Evidence: PMID 1764068
   Rhea 15982, 15981; KEGG R00178; MetaNetX MNXR95455

23. MAR04190, EC 1.14.13.39
   arginine + H+ + NADPH + O2 => H2O + N-(omega)-hydroxyarginine + NADP+  (cytosol)
   Genes: NOS2 or NOS1 or NOS3
   Evidence: PMID 11125020, 7515853
   KEGG R00558; MetaNetX MNXR102006, MNXR106582 Closed in the default model.

24. MAR03993, EC 1.14.13.39
   2 N-(omega)-hydroxyarginine + NADPH + 2 O2 => 2 citrulline + H+ + 2 H2O + NADP+ + 2 NO  (cytosol)
   Genes: NOS2 or NOS1 or NOS3
   KEGG R00111; MetaNetX MNXR102007, MNXR106395 Closed in the default model.

25. MAR04191, EC 4.1.1.19
   arginine + H+ => agmatine + CO2  (mitochondria)
   Genes: AZIN2
   Evidence: PMID 10800966, 14738999
   KEGG R00566; MetaNetX MNXR95940 Closed in the default model.

26. MAR04424, EC 3.5.3.11
   agmatine + H2O => putrescine + urea  (mitochondria)
   Genes: AGMAT
   Evidence: PMID 11804860, 14648699
   Rhea 13930, 13929; KEGG R01157; MetaNetX MNXR95554 Closed in the default model.

27. MAR04422, EC 4.1.1.17
   H+ + ornithine => CO2 + putrescine  (extracellular)
   Genes: ODC1
   Evidence: PMID 10623504, 15670771, 6853503, 8608396
   Rhea 22965, 22964; KEGG R00670; MetaNetX MNXR102209

28. MAR04423, EC 1.4.3.10, 1.4.3.6
   H2O + O2 + putrescine => 4-aminobutanal + H+ + H2O2 + NH3  (extracellular)
   Genes: AOC1 or AOC3 or AOC2
   Evidence: PMID 12072962, 15795708, 17006978, 6403048
   KEGG R01151; MetaNetX MNXR103334 Closed in the default model.

29. MAR04583, EC 2.1.1.2
   creatine + H+ + SAH <=> guanidinoacetate + SAM  (cytosol)
   Genes: GAMT
   Evidence: PMID 11165387, 12969151, 13192118, 15465786, 8547310
   KEGG R01883; MetaNetX MNXR107215, MNXR99917

30. MAR06932, EC 1.4.3.6, 1.4.3.21, 1.4.3.22
   H2O + O2 + spermine => H+ + H2O2 + NH3 + spermine monoaldehyde  (extracellular)
   Genes: AOC1 or AOC3 or AOC2
   Evidence: PMID 7040832, 10047787
   MetaNetX MNXR103467 Closed in the default model.

31. MAR06935, EC 1.4.3.6, 1.4.3.21, 1.4.3.22
   H2O + O2 + spermine monoaldehyde => H+ + H2O2 + NH3 + spermine dialdehyde  (extracellular)
   Genes: AOC1 or AOC3 or AOC2
   Evidence: PMID 10047787, 7040832
   MetaNetX MNXR103472 Closed in the default model.

32. MAR06942, EC 1.4.3.6, 1.4.3.21, 1.4.3.22
   H2O + O2 + spermidine => H+ + H2O2 + NH3 + spermidine monoaldehyde 1  (extracellular)
   Genes: AOC1 or AOC3 or AOC2
   Evidence: PMID 10047787, 7040832
   MetaNetX MNXR103473 Closed in the default model.

33. MAR06948, EC 1.4.3.6, 1.4.3.21, 1.4.3.22
   H2O + O2 + spermidine monoaldehyde 1 => H+ + H2O2 + NH3 + spermidine dialdehyde  (extracellular)
   Genes: AOC1 or AOC3 or AOC2
   Evidence: PMID 7040832, 10047787
   MetaNetX MNXR103885 Closed in the default model.

34. MAR06945, EC 1.4.3.6, 1.4.3.21, 1.4.3.22
   H2O + O2 + spermidine => H+ + H2O2 + NH3 + spermidine monoaldehyde 2  (extracellular)
   Genes: AOC1 or AOC3 or AOC2
   Evidence: PMID 7040832, 10047787
   MetaNetX MNXR103468 Closed in the default model.

35. MAR06951, EC 1.4.3.6, 1.4.3.21, 1.4.3.22
   H2O + O2 + spermidine monoaldehyde 2 => H+ + H2O2 + NH3 + spermidine dialdehyde  (extracellular)
   Genes: AOC1 or AOC3 or AOC2
   Evidence: PMID 10047787, 7040832
   MetaNetX MNXR103469 Closed in the default model.

36. MAR06966, EC 2.5.1.46
   1,3-diaminopropane + 1-pyrroline <=> dehydrospermidine  (cytosol)
   Genes: DHPS
   Evidence: PMID 9188485, 9188485, 9188485, 9188485
   MetaNetX MNXR103563

37. MAR08426, EC 3.5.3.1
   arginine + H2O => ornithine + urea  (mitochondria)
   Genes: ARG2 or ARG1
   KEGG R00551; MetaNetX MNXR95945 Closed in the default model.

38. MAR08427, EC 2.7.3.2
   ADP + creatine-phosphate + H+ => ATP + creatine  (mitochondria)
   Genes: CKM or CKMT2 or CKB or CKMT1A or CKMT1B
   MetaNetX MNXR96757 Closed in the default model.

39. MAR08431
   creatine-phosphate => creatinine + Pi  (cytosol)
   MetaNetX MNXR96917

40. MAR08432, EC 1.5.8.3
   FAD + sarcosine + THF => 5,10-methylene-THF + FADH2 + glycine  (mitochondria)
   Genes: SARDH
   MetaNetX MNXR104274

41. 2, 3-Diketo-5-Methylthio-1-Phosphopentane Degradation Reaction (MAR00251)
   2,3-diketo-5-methylthiopentyl-1-phosphate + H2O + O2 => 4-methylthio-2-oxobutanoic acid + formate + 2 H+ + Pi  (cytosol)
   Evidence: PMID 2543672
   MetaNetX MNXR97497 Closed in the default model.

42. MAR08607
   4-methylthio-2-oxobutanoic acid + glutamine + 2 H+ => glutamate + methionine  (cytosol)
   MetaNetX MNXR105128

43. L-Arginine, NADPH:Oxygen Oxidoreductase (Nitric-Oxide-Forming) (MAR02023), EC 1.14.13.39
   arginine + 2 NADPH + 2 O2 => citrulline + 2 H2O + 2 NADP+ + NO  (cytosol)
   Genes: NOS2 or NOS1 or NOS3
   Evidence: PMID 11125020, 7515853

44. MAR03819, EC 1.5.1.12
   1-pyrroline-5-carboxylate + H+ + H2O => L-glutamate 5-semialdehyde  (cytosol)
   Genes: ALDH4A1
   KEGG R03314; MetaNetX MNXR99897 Closed in the default model.

45. MAR03820, EC 1.5.1.12
   1-pyrroline-5-carboxylate + H+ + H2O => L-glutamate 5-semialdehyde  (mitochondria)
   Genes: ALDH4A1
   Evidence: PMID 1286669, 2211729, 8621661
   KEGG R03314; MetaNetX MNXR99897 Closed in the default model.

46. MAR03833, EC 1.5.1.2
   1-pyrroline-5-carboxylate + 2 H+ + NADPH => NADP+ + proline  (cytosol)
   Genes: PYCR3 or PYCR2 or PYCR1 or LEFTY1
   Evidence: PMID 12514185, 2722838, 3768405, 6250440
   KEGG R01251; MetaNetX MNXR102302 Closed in the default model.

47. MAR04776, EC 1.14.11.2
   AKG + O2 + proline => CO2 + succinate + trans-4-hydroxy-L-proline  (cytosol)
   Genes: P4HA2 or P4HA1 or P4HA3
   KEGG R01252; MetaNetX MNXR103186 Closed in the default model.

48. MAR04778, EC 1.5.1.2
   NAD+ + trans-4-hydroxy-L-proline => 2 H+ + L-1-pyrroline-3-hydroxy-5-carboxylate + NADH  (cytosol)
   Genes: PYCR3 or PYCR2 or PYCR1 or LEFTY1
   Evidence: PMID 12514185, 3768405, 6250440, 675382
   KEGG R03291; MetaNetX MNXR100698 Closed in the default model.

49. MAR04780, EC 1.5.1.2
   NADP+ + trans-4-hydroxy-L-proline => 2 H+ + L-1-pyrroline-3-hydroxy-5-carboxylate + NADPH  (cytosol)
   Genes: PYCR3 or PYCR2 or PYCR1 or LEFTY1
   Evidence: PMID 12514185, 3768405, 6250440, 675382
   KEGG R03293; MetaNetX MNXR100699 Closed in the default model.

50. MAR08610, EC 1.5.99.8
   FAD + proline => 1-pyrroline-5-carboxylate + FADH2 + H+  (cytosol)
   Genes: PRODH2
   KEGG R10507; MetaNetX MNXR103187 Closed in the default model.

51. MAR03835, EC 1.5.1.2
   1-pyrroline-5-carboxylate + 2 H+ + NADH => NAD+ + proline  (cytosol)
   Genes: PYCR3 or PYCR2 or PYCR1 or LEFTY1
   Evidence: PMID 12376638, 12514185, 16730026, 3768405, 6250440, 9003320
   KEGG R01248; MetaNetX MNXR102303 Closed in the default model.

52. MAR03837, EC 1.5.1.2
   1-pyrroline-5-carboxylate + 2 H+ + NADH => NAD+ + proline  (mitochondria)
   Genes: PYCR3 or PYCR2 or PYCR1 or LEFTY1
   KEGG R01248; MetaNetX MNXR102303 Closed in the default model.

53. MAR04777, EC 1.14.11.2
   AKG + O2 + proline => CO2 + succinate + trans-4-hydroxy-L-proline  (mitochondria)
   Genes: P4HA2 or P4HA1 or P4HA3
   KEGG R01252; MetaNetX MNXR103186 Closed in the default model.

54. MAR04779, EC 1.5.1.2
   NAD+ + trans-4-hydroxy-L-proline => 2 H+ + L-1-pyrroline-3-hydroxy-5-carboxylate + NADH  (mitochondria)
   Genes: PYCR3 or PYCR2 or PYCR1 or LEFTY1
   Evidence: PMID 12514185, 3768405, 6250440, 675382
   KEGG R03291; MetaNetX MNXR100698 Closed in the default model.

55. MAR04784, EC 1.5.1.12
   2 H2O + L-1-pyrroline-3-hydroxy-5-carboxylate + NAD+ => H+ + L-erythro-4-hydroxyglutamate + NADH  (mitochondria)
   Genes: ALDH4A1
   Evidence: PMID 1286669, 15535970, 2211729
   KEGG R04444; MetaNetX MNXR102616 Closed in the default model.

56. MAR04786, EC 2.6.1.1, 2.6.1.23
   AKG + L-erythro-4-hydroxyglutamate => 4-hydroxy-2-oxoglutarate + glutamate  (mitochondria)
   Genes: GOT1 or GOT2
   KEGG R05052; MetaNetX MNXR109292

57. MAR04787, EC 4.1.3.16
   4-hydroxy-2-oxoglutarate => glyoxalate + pyruvate  (mitochondria)
   Genes: HOGA1
   KEGG R00470; MetaNetX MNXR97219

58. MAR08097, EC 1.5.1.12
   2 H+ + L-erythro-4-hydroxyglutamate + NADH => H2O + L-4-hydroxyglutamate semialdehyde + NAD+  (mitochondria)
   Genes: ALDH4A1
   KEGG R05051; MetaNetX MNXR95015 Closed in the default model.

59. MAR08098, EC 2.6.1.21
   L-erythro-4-hydroxyglutamate + OAA => 4-hydroxy-2-oxoglutarate + aspartate  (mitochondria)
   Genes: GOT2
   KEGG R05053; MetaNetX MNXR109293, MNXR97910

60. MAR04785, EC 1.5.1.12
   2 H2O + L-1-pyrroline-3-hydroxy-5-carboxylate + NADP+ => H+ + L-erythro-4-hydroxyglutamate + NADPH  (mitochondria)
   Genes: ALDH4A1
   Evidence: PMID 1286669, 2211729
   KEGG R04445; MetaNetX MNXR105368

61. MAR08096, EC 1.5.1.12
   H+ + H2O + L-1-pyrroline-3-hydroxy-5-carboxylate => L-4-hydroxyglutamate semialdehyde  (mitochondria)
   Genes: ALDH4A1
   KEGG R04443; MetaNetX MNXR102617 Closed in the default model.

62. MAR04781, EC 1.5.1.2
   NADP+ + trans-4-hydroxy-L-proline => 2 H+ + L-1-pyrroline-3-hydroxy-5-carboxylate + NADPH  (mitochondria)
   Genes: PYCR3 or PYCR2 or PYCR1 or LEFTY1
   Evidence: PMID 12514185, 3768405, 6250440, 675382
   KEGG R03293; MetaNetX MNXR100699

63. MAR08611, EC 1.5.99.8
   FAD + proline => 1-pyrroline-5-carboxylate + FADH2 + H+  (mitochondria)
   Genes: PRODH or PRODH2
   KEGG R10507; MetaNetX MNXR103187 Closed in the default model.

64. MAR03838, EC 1.5.99.8
   1-pyrroline-5-carboxylate + H+ + ubiquinol => proline + ubiquinone  (mitochondria)
   Genes: PRODH or PRODH2
   Evidence: PMID 18506409 Closed in the default model.

65. MAR08609, EC 1.5.1.2
   1-pyrroline-5-carboxylate + 2 H+ + NADPH => NADP+ + proline  (mitochondria)
   Genes: PYCR3 or PYCR2 or PYCR1 or LEFTY1
   KEGG R01251; MetaNetX MNXR102302 Closed in the default model.